# Phosphatidylcholine Biosynthesis PC(18:0/20:1(11Z)) (SMP0014374, PW015245)

Organism: Homo sapiens
Category: Metabolite Pathway / Metabolic

## Reactions
1. Ethanolamine + Adenosine triphosphate => Adenosine diphosphate + Hydrogen Ion + O-Phosphoethanolamine; enzyme: Choline kinase alpha (CHKA); EC 2.7.1.82
2. Cytidine triphosphate + O-Phosphoethanolamine => CDP-Ethanolamine + Pyrophosphate; enzyme: Ethanolamine-phosphate cytidylyltransferase (PCYT2); EC 2.7.7.14
3. CDP-Ethanolamine + DG(18:0/20:1(11Z)/0:0) => Cytidine monophosphate + PE(18:0/20:1(11Z)); enzyme: Choline/ethanolaminephosphotransferase 1 (CEPT1)
4. PE(18:0/20:1(11Z)) + S-Adenosylmethionine => S-Adenosylhomocysteine + PE-NMe(18:0/20:1(11Z)); enzyme: Phosphatidylethanolamine N-methyltransferase (PEMT)
5. PE-NMe(18:0/20:1(11Z)) + S-Adenosylmethionine => S-Adenosylhomocysteine + PE-NMe2(18:0/20:1(11Z)); enzyme: Phosphatidylethanolamine N-methyltransferase (PEMT); EC 2.1.1.71
6. PE-NMe2(18:0/20:1(11Z)) + S-Adenosylmethionine => S-Adenosylhomocysteine + PC(18:0/20:1(11Z)); enzyme: Phosphatidylethanolamine N-methyltransferase (PEMT); EC 2.1.1.71
7. Choline + Adenosine triphosphate => Adenosine diphosphate + Phosphorylcholine; enzyme: Choline kinase alpha (CHKA)
8. Cytidine triphosphate + Phosphorylcholine => CDP-Choline + Pyrophosphate; enzyme: Choline-phosphate cytidylyltransferase A (PCYT1A); EC 2.7.7.15
9. CDP-Choline + DG(18:0/20:1(11Z)/0:0) => Cytidine monophosphate + Hydrogen Ion + PC(18:0/20:1(11Z)); enzyme: Choline/ethanolaminephosphotransferase 1 (CEPT1)
10. PS(18:0/20:1(11Z)) => PE(18:0/20:1(11Z)) + Carbon dioxide; enzyme: Phosphatidylserine decarboxylase proenzyme (PISD)

## Proteins
Phosphatidylethanolamine N-methyltransferase (PEMT, Q9UBM1); Phosphatidylserine decarboxylase proenzyme (PISD, Q9UG56); Ethanolamine-phosphate cytidylyltransferase (PCYT2, Q99447); Choline/ethanolaminephosphotransferase 1 (CEPT1, Q9Y6K0); Choline kinase alpha (CHKA, P35790); Choline-phosphate cytidylyltransferase A (PCYT1A, P49585)

## Metabolites
Adenosine diphosphate; Adenosine triphosphate; CDP-Choline; CDP-Ethanolamine; Carbon dioxide; Choline; Cytidine monophosphate; Cytidine triphosphate; DG(18:0/20:1(11Z)/0:0); Ethanolamine; Hydrogen Ion; O-Phosphoethanolamine; PC(18:0/20:1(11Z)); PE(18:0/20:1(11Z)); PE-NMe(18:0/20:1(11Z)); PE-NMe2(18:0/20:1(11Z)); PS(18:0/20:1(11Z)); Phosphorylcholine; Pyrophosphate; S-Adenosylhomocysteine; S-Adenosylmethionine

## Description
Phosphatidylcholines (PC) are a class of phospholipids that incorporate a phosphocholine headgroup into a diacylglycerol backbone. They are the most abundant phospholipid in eukaryotic cell membranes and has both structural and signalling roles. In eukaryotes, there exist two phosphatidylcholine biosynthesis pathways: the Kennedy pathway and the methylation pathway. The Kennedy pathway begins with the direct phosphorylation of free choline into phosphocholine followed by conversion into CDP-choline and subsequently phosphatidylcholine. It is the major synthesis route in animals. The methylation pathway involves the 3 successive methylations of phosphatidylethanolamine to form phosphatidylcholine. The first reaction of the Kennedy pathway involves the cytosol-localized enzyme choline/ethanolamine kinase catalyzing the conversion of choline into phosphocholine. Second, choline-phosphate cytidylyltransferase, localized to the endoplasmic reticulum membrane, catalyzes the conversion of phosphocholine to CDP-choline. Last, choline/ethanolaminephosphotransferase catalyzes phosphatidylcholine biosynthesis from CDP-choline. It requires either magnesium or manganese ions as cofactors. A parallel Kennedy pathway forms phosphatidylethanolamine from ethanolamine - the only difference being a different enzyme, ethanolamine-phosphate cytidylyltransferase, catalyzing the second step. Phosphatidylethanolamine is also synthesized from phosphatidylserine in the mitochondrial membrane by phosphatidylserine decarboxylase. Phosphatidylethanolamine funnels into the methylation pathway in which phosphatidylethanolamine N-methyltransferase (PEMT) then catalyzes three sequential N-methylation steps to convert phosphatidylethanolamine to phosphatidylcholine. PEMT uses S-adenosyl-L-methionine as a methyl donor.

## References
PMID 19915674, PMID 22791820, PMID 10893425, PMID 24387990, PMID 24387991, PMID 7918629, PMID 9083101, PMID 14702039